Inositol phosphate metabolism in Saccharomyces cerevisiae S288C
Subsystem of The Consensus Genome-Scale Metabolic Model of Yeast (hongzhonglu/digital_cell_course), a genome-scale metabolic model of Saccharomyces cerevisiae S288C. It holds 71 reactions and 10 genes.

- 4-diphospho-1D-myo-inositol pentakisphosphate + H2O => H+ + myo-inositol hexakisphosphate + phosphate in the cytoplasm. 4PP-IP5 depyrophosphorylation to IP6 (EC 2.7.4.21, 2.7.4.24, 3.6.1.52, 3.6.1.60), encoded by VIP1 [YLR410W] or DDP1 [YOR163W]. PMID 17412958. model.S(601,56) curated (PR #222) | rxnDirection curated (PR #227)
- 5-diphospho-1D-myo-inositol pentakisphosphate + 2 H+ + phosphate <=> 4,5-bis(diphospho)-1D-myo-inositol tetrakisphosphate + H2O in the cytoplasm. 5PP-IP5 pyrophosphorylation to 4,5-PP2-IP4 (EC 2.7.4.21, 2.7.4.24), encoded by VIP1 [YLR410W]. PMID 17412958.
- 5-diphospho-1D-myo-inositol pentakisphosphate + 2 H+ + phosphate <=> 5,6-bis(diphospho)-1D-myo-inositol tetrakisphosphate + H2O in the cytoplasm. 5PP-IP5 pyrophosphorylation to 5,6-PP2-IP4 (EC 2.7.4.21, 2.7.4.24), encoded by VIP1 [YLR410W]. PMID 17412958.
- 6-diphospho-1D-myo-inositol pentakisphosphate + H2O => H+ + myo-inositol hexakisphosphate + phosphate in the cytoplasm. 6PP-IP5 depyrophosphorylation to IP6 (EC 2.7.4.21, 2.7.4.24, 3.6.1.52, 3.6.1.60), encoded by VIP1 [YLR410W] or DDP1 [YOR163W]. PMID 17412958. model.S(601,75) curated (PR #222) | rxnDirection curated (PR #227)
- D-glucose 6-phosphate => 1D-myo-inositol 1-phosphate in the cytoplasm. myo-inositol-1-phosphate synthase (EC 5.5.1.4), encoded by INO1 [YJL153C].
- 1D-myo-inositol 1-phosphate + H2O => myo-inositol + phosphate in the cytoplasm. myo-inositol 1-phosphatase (EC 3.1.3.25), encoded by INM2 [YDR287W] or INM1 [YHR046C]. PMID 10844654.
- CDP-diacylglycerol (1-16:1, 2-16:1) + myo-inositol => 2 H+ + CMP + 1-phosphatidyl-1D-myo-inositol (1-16:1, 2-16:1) in the endoplasmic reticulum membrane. PI synthase (1-16:1, 2-16:1), ER membrane (EC 2.7.8.11), encoded by PIS1 [YPR113W]. PMID 22345606. model.S(1281,1147) curated (PR #222)
- H2O + 1-phosphatidyl-1D-myo-inositol 3,5-bisphosphate (1-16:0, 2-16:1) => 2 H+ + 1-phosphatidyl-1D-myo-inositol 3-phosphate (1-16:0, 2-16:1) + phosphate in the cell envelope. PI 3,5-P2 phosphatase (1-16:0, 2-16:1), cell envelope (EC 3.1.3.-, 3.1.3.36), encoded by INP52 [YNL106C] or INP53 [YOR109W]. PMID 22345606. model.S(600,1850) curated (PR #222)
- H2O + 1-phosphatidyl-1D-myo-inositol 3-phosphate (1-16:0, 2-16:1) => 2 H+ + 1-phosphatidyl-1D-myo-inositol (1-16:0, 2-16:1) + phosphate in the cell envelope. PI 3-P phosphatase (1-16:0, 2-16:1), cell envelope (EC 3.1.3.-, 3.1.3.36), encoded by INP52 [YNL106C] or INP53 [YOR109W]. PMID 22345606. model.S(600,1786) curated (PR #222)
- H2O + 1-phosphatidyl-1D-myo-inositol 3,5-bisphosphate (1-16:1, 2-16:1) => 2 H+ + phosphate + 1-phosphatidyl-1D-myo-inositol 3-phosphate (1-16:1, 2-16:1) in the cell envelope. PI 3,5-P2 phosphatase (1-16:1, 2-16:1), cell envelope (EC 3.1.3.-, 3.1.3.36), encoded by INP52 [YNL106C] or INP53 [YOR109W]. PMID 22345606. model.S(600,1851) curated (PR #222)
- H2O + 1-phosphatidyl-1D-myo-inositol 3-phosphate (1-16:1, 2-16:1) => 2 H+ + 1-phosphatidyl-1D-myo-inositol (1-16:1, 2-16:1) + phosphate in the cell envelope. PI 3-P phosphatase (1-16:1, 2-16:1), cell envelope (EC 3.1.3.-, 3.1.3.36), encoded by INP52 [YNL106C] or INP53 [YOR109W]. PMID 22345606. model.S(600,1787) curated (PR #222)
- H2O + 1-phosphatidyl-1D-myo-inositol 3,5-bisphosphate (1-18:0, 2-16:1) => 2 H+ + phosphate + 1-phosphatidyl-1D-myo-inositol 3-phosphate (1-18:0, 2-16:1) in the cell envelope. PI 3,5-P2 phosphatase (1-18:0, 2-16:1), cell envelope (EC 3.1.3.-, 3.1.3.36), encoded by INP52 [YNL106C] or INP53 [YOR109W]. PMID 22345606. model.S(600,1852) curated (PR #222)
- H2O + 1-phosphatidyl-1D-myo-inositol 3-phosphate (1-18:0, 2-16:1) => 2 H+ + 1-phosphatidyl-1D-myo-inositol (1-18:0, 2-16:1) + phosphate in the cell envelope. PI 3-P phosphatase (1-18:0, 2-16:1), cell envelope (EC 3.1.3.-, 3.1.3.36), encoded by INP52 [YNL106C] or INP53 [YOR109W]. PMID 22345606. model.S(600,1788) curated (PR #222)
- H2O + 1-phosphatidyl-1D-myo-inositol 3,5-bisphosphate (1-18:1, 2-16:1) => 2 H+ + phosphate + 1-phosphatidyl-1D-myo-inositol 3-phosphate (1-18:1, 2-16:1) in the cell envelope. PI 3,5-P2 phosphatase (1-18:1, 2-16:1), cell envelope (EC 3.1.3.-, 3.1.3.36), encoded by INP52 [YNL106C] or INP53 [YOR109W]. PMID 22345606. model.S(600,1853) curated (PR #222)
- H2O + 1-phosphatidyl-1D-myo-inositol 3-phosphate (1-18:1, 2-16:1) => 2 H+ + 1-phosphatidyl-1D-myo-inositol (1-18:1, 2-16:1) + phosphate in the cell envelope. PI 3-P phosphatase (1-18:1, 2-16:1), cell envelope (EC 3.1.3.-, 3.1.3.36), encoded by INP52 [YNL106C] or INP53 [YOR109W]. PMID 22345606. model.S(600,1789) curated (PR #222)
- H2O + 1-phosphatidyl-1D-myo-inositol 3,5-bisphosphate (1-16:0, 2-18:1) => 2 H+ + phosphate + 1-phosphatidyl-1D-myo-inositol 3-phosphate (1-16:0, 2-18:1) in the cell envelope. PI 3,5-P2 phosphatase (1-16:0, 2-18:1), cell envelope (EC 3.1.3.-, 3.1.3.36), encoded by INP52 [YNL106C] or INP53 [YOR109W]. PMID 22345606. model.S(600,1854) curated (PR #222)
- H2O + 1-phosphatidyl-1D-myo-inositol 3-phosphate (1-16:0, 2-18:1) => 2 H+ + 1-phosphatidyl-1D-myo-inositol (1-16:0, 2-18:1) + phosphate in the cell envelope. PI 3-P phosphatase (1-16:0, 2-18:1), cell envelope (EC 3.1.3.-, 3.1.3.36), encoded by INP52 [YNL106C] or INP53 [YOR109W]. PMID 22345606. model.S(600,1790) curated (PR #222)
- H2O + 1-phosphatidyl-1D-myo-inositol 3,5-bisphosphate (1-16:1, 2-18:1) => 2 H+ + phosphate + 1-phosphatidyl-1D-myo-inositol 3-phosphate (1-16:1, 2-18:1) in the cell envelope. PI 3,5-P2 phosphatase (1-16:1, 2-18:1), cell envelope (EC 3.1.3.-, 3.1.3.36), encoded by INP52 [YNL106C] or INP53 [YOR109W]. PMID 22345606. model.S(600,1855) curated (PR #222)
- H2O + 1-phosphatidyl-1D-myo-inositol 3-phosphate (1-16:1, 2-18:1) => 2 H+ + 1-phosphatidyl-1D-myo-inositol (1-16:1, 2-18:1) + phosphate in the cell envelope. PI 3-P phosphatase (1-16:1, 2-18:1), cell envelope (EC 3.1.3.-, 3.1.3.36), encoded by INP52 [YNL106C] or INP53 [YOR109W]. PMID 22345606. model.S(600,1791) curated (PR #222)
- H2O + 1-phosphatidyl-1D-myo-inositol 3,5-bisphosphate (1-18:0, 2-18:1) => 2 H+ + phosphate + 1-phosphatidyl-1D-myo-inositol 3-phosphate (1-18:0, 2-18:1) in the cell envelope. PI 3,5-P2 phosphatase (1-18:0, 2-18:1), cell envelope (EC 3.1.3.-, 3.1.3.36), encoded by INP52 [YNL106C] or INP53 [YOR109W]. PMID 22345606. model.S(600,1856) curated (PR #222)
- H2O + 1-phosphatidyl-1D-myo-inositol 3-phosphate (1-18:0, 2-18:1) => 2 H+ + 1-phosphatidyl-1D-myo-inositol (1-18:0, 2-18:1) + phosphate in the cell envelope. PI 3-P phosphatase (1-18:0, 2-18:1), cell envelope (EC 3.1.3.-, 3.1.3.36), encoded by INP52 [YNL106C] or INP53 [YOR109W]. PMID 22345606. model.S(600,1792) curated (PR #222)
- H2O + 1-phosphatidyl-1D-myo-inositol 3,5-bisphosphate (1-18:1, 2-18:1) => 2 H+ + phosphate + 1-phosphatidyl-1D-myo-inositol 3-phosphate (1-18:1, 2-18:1) in the cell envelope. PI 3,5-P2 phosphatase (1-18:1, 2-18:1), cell envelope (EC 3.1.3.-, 3.1.3.36), encoded by INP52 [YNL106C] or INP53 [YOR109W]. PMID 22345606. model.S(600,1857) curated (PR #222)
- H2O + 1-phosphatidyl-1D-myo-inositol 3-phosphate (1-18:1, 2-18:1) => 2 H+ + 1-phosphatidyl-1D-myo-inositol (1-18:1, 2-18:1) + phosphate in the cell envelope. PI 3-P phosphatase (1-18:1, 2-18:1), cell envelope (EC 3.1.3.-, 3.1.3.36), encoded by INP52 [YNL106C] or INP53 [YOR109W]. PMID 22345606. model.S(600,1793) curated (PR #222)
- H2O + 1-phosphatidyl-1D-myo-inositol 3,5-bisphosphate (1-16:0, 2-16:1) => 2 H+ + phosphate + 1-phosphatidyl-1D-myo-inositol 3-phosphate (1-16:0, 2-16:1) in the cytoplasm. PI 3,5-P2 phosphatase (1-16:0, 2-16:1), cytoplasm (EC 3.1.3.-, 3.1.3.36), encoded by INP52 [YNL106C] or INP53 [YOR109W]. PMID 22345606. model.S(601,1858) curated (PR #222)
- H2O + 1-phosphatidyl-1D-myo-inositol 3-phosphate (1-16:0, 2-16:1) => 2 H+ + phosphate + 1-phosphatidyl-1D-myo-inositol (1-16:0, 2-16:1) in the cytoplasm. PI 3-P phosphatase (1-16:0, 2-16:1), cytoplasm (EC 3.1.3.-, 3.1.3.36, 3.1.3.64), encoded by YMR1 [YJR110W] or INP52 [YNL106C] or INP53 [YOR109W]. PMID 22345606. model.S(601,1794) curated (PR #222)
- H2O + 1-phosphatidyl-1D-myo-inositol 3,5-bisphosphate (1-16:1, 2-16:1) => 2 H+ + phosphate + 1-phosphatidyl-1D-myo-inositol 3-phosphate (1-16:1, 2-16:1) in the cytoplasm. PI 3,5-P2 phosphatase (1-16:1, 2-16:1), cytoplasm (EC 3.1.3.-, 3.1.3.36), encoded by INP52 [YNL106C] or INP53 [YOR109W]. PMID 22345606. model.S(601,1859) curated (PR #222)
- H2O + 1-phosphatidyl-1D-myo-inositol 3-phosphate (1-16:1, 2-16:1) => 2 H+ + phosphate + 1-phosphatidyl-1D-myo-inositol (1-16:1, 2-16:1) in the cytoplasm. PI 3-P phosphatase (1-16:1, 2-16:1), cytoplasm (EC 3.1.3.-, 3.1.3.36, 3.1.3.64), encoded by YMR1 [YJR110W] or INP52 [YNL106C] or INP53 [YOR109W]. PMID 22345606. model.S(601,1795) curated (PR #222)
- H2O + 1-phosphatidyl-1D-myo-inositol 3,5-bisphosphate (1-18:0, 2-16:1) => 2 H+ + phosphate + 1-phosphatidyl-1D-myo-inositol 3-phosphate (1-18:0, 2-16:1) in the cytoplasm. PI 3,5-P2 phosphatase (1-18:0, 2-16:1), cytoplasm (EC 3.1.3.-, 3.1.3.36), encoded by INP52 [YNL106C] or INP53 [YOR109W]. PMID 22345606. model.S(601,1860) curated (PR #222)
- H2O + 1-phosphatidyl-1D-myo-inositol 3-phosphate (1-18:0, 2-16:1) => 2 H+ + phosphate + 1-phosphatidyl-1D-myo-inositol (1-18:0, 2-16:1) in the cytoplasm. PI 3-P phosphatase (1-18:0, 2-16:1), cytoplasm (EC 3.1.3.-, 3.1.3.36, 3.1.3.64), encoded by YMR1 [YJR110W] or INP52 [YNL106C] or INP53 [YOR109W]. PMID 22345606. model.S(601,1796) curated (PR #222)
- H2O + 1-phosphatidyl-1D-myo-inositol 3,5-bisphosphate (1-18:1, 2-16:1) => 2 H+ + phosphate + 1-phosphatidyl-1D-myo-inositol 3-phosphate (1-18:1, 2-16:1) in the cytoplasm. PI 3,5-P2 phosphatase (1-18:1, 2-16:1), cytoplasm (EC 3.1.3.-, 3.1.3.36), encoded by INP52 [YNL106C] or INP53 [YOR109W]. PMID 22345606. model.S(601,1861) curated (PR #222)
- H2O + 1-phosphatidyl-1D-myo-inositol 3-phosphate (1-18:1, 2-16:1) => 2 H+ + phosphate + 1-phosphatidyl-1D-myo-inositol (1-18:1, 2-16:1) in the cytoplasm. PI 3-P phosphatase (1-18:1, 2-16:1), cytoplasm (EC 3.1.3.-, 3.1.3.36, 3.1.3.64), encoded by YMR1 [YJR110W] or INP52 [YNL106C] or INP53 [YOR109W]. PMID 22345606. model.S(601,1797) curated (PR #222)
- H2O + 1-phosphatidyl-1D-myo-inositol 3,5-bisphosphate (1-16:0, 2-18:1) => 2 H+ + phosphate + 1-phosphatidyl-1D-myo-inositol 3-phosphate (1-16:0, 2-18:1) in the cytoplasm. PI 3,5-P2 phosphatase (1-16:0, 2-18:1), cytoplasm (EC 3.1.3.-, 3.1.3.36), encoded by INP52 [YNL106C] or INP53 [YOR109W]. PMID 22345606. model.S(601,1862) curated (PR #222)
- H2O + 1-phosphatidyl-1D-myo-inositol 3-phosphate (1-16:0, 2-18:1) => 2 H+ + phosphate + 1-phosphatidyl-1D-myo-inositol (1-16:0, 2-18:1) in the cytoplasm. PI 3-P phosphatase (1-16:0, 2-18:1), cytoplasm (EC 3.1.3.-, 3.1.3.36, 3.1.3.64), encoded by YMR1 [YJR110W] or INP52 [YNL106C] or INP53 [YOR109W]. PMID 22345606. model.S(601,1798) curated (PR #222)
- H2O + 1-phosphatidyl-1D-myo-inositol 3,5-bisphosphate (1-16:1, 2-18:1) => 2 H+ + phosphate + 1-phosphatidyl-1D-myo-inositol 3-phosphate (1-16:1, 2-18:1) in the cytoplasm. PI 3,5-P2 phosphatase (1-16:1, 2-18:1), cytoplasm (EC 3.1.3.-, 3.1.3.36), encoded by INP52 [YNL106C] or INP53 [YOR109W]. PMID 22345606. model.S(601,1863) curated (PR #222)
- H2O + 1-phosphatidyl-1D-myo-inositol 3-phosphate (1-16:1, 2-18:1) => 2 H+ + phosphate + 1-phosphatidyl-1D-myo-inositol (1-16:1, 2-18:1) in the cytoplasm. PI 3-P phosphatase (1-16:1, 2-18:1), cytoplasm (EC 3.1.3.-, 3.1.3.36, 3.1.3.64), encoded by YMR1 [YJR110W] or INP52 [YNL106C] or INP53 [YOR109W]. PMID 22345606. model.S(601,1799) curated (PR #222)
- H2O + 1-phosphatidyl-1D-myo-inositol 3,5-bisphosphate (1-18:0, 2-18:1) => 2 H+ + phosphate + 1-phosphatidyl-1D-myo-inositol 3-phosphate (1-18:0, 2-18:1) in the cytoplasm. PI 3,5-P2 phosphatase (1-18:0, 2-18:1), cytoplasm (EC 3.1.3.-, 3.1.3.36), encoded by INP52 [YNL106C] or INP53 [YOR109W]. PMID 22345606. model.S(601,1864) curated (PR #222)
- H2O + 1-phosphatidyl-1D-myo-inositol 3-phosphate (1-18:0, 2-18:1) => 2 H+ + phosphate + 1-phosphatidyl-1D-myo-inositol (1-18:0, 2-18:1) in the cytoplasm. PI 3-P phosphatase (1-18:0, 2-18:1), cytoplasm (EC 3.1.3.-, 3.1.3.36, 3.1.3.64), encoded by YMR1 [YJR110W] or INP52 [YNL106C] or INP53 [YOR109W]. PMID 22345606. model.S(601,1800) curated (PR #222)
- H2O + 1-phosphatidyl-1D-myo-inositol 3,5-bisphosphate (1-18:1, 2-18:1) => 2 H+ + phosphate + 1-phosphatidyl-1D-myo-inositol 3-phosphate (1-18:1, 2-18:1) in the cytoplasm. PI 3,5-P2 phosphatase (1-18:1, 2-18:1), cytoplasm (EC 3.1.3.-, 3.1.3.36), encoded by INP52 [YNL106C] or INP53 [YOR109W]. PMID 22345606. model.S(601,1865) curated (PR #222)
- H2O + 1-phosphatidyl-1D-myo-inositol 3-phosphate (1-18:1, 2-18:1) => 2 H+ + phosphate + 1-phosphatidyl-1D-myo-inositol (1-18:1, 2-18:1) in the cytoplasm. PI 3-P phosphatase (1-18:1, 2-18:1), cytoplasm (EC 3.1.3.-, 3.1.3.36, 3.1.3.64), encoded by YMR1 [YJR110W] or INP52 [YNL106C] or INP53 [YOR109W]. PMID 22345606. model.S(601,1801) curated (PR #222)
- 1-phosphatidyl-1D-myo-inositol 4,5-bisphosphate (1-16:0, 2-16:1) + H2O => 2 H+ + 1-phosphatidyl-1D-myo-inositol 4-phosphate (1-16:0, 2-16:1) + phosphate in the cell envelope. PI 4,5-P2 phosphatase (1-16:0, 2-16:1), cell envelope (EC 3.1.3.-, 3.1.3.36), encoded by INP51 [YIL002C] or INP52 [YNL106C] or INP53 [YOR109W]. PMID 22345606. model.S(600,1866) curated (PR #222)
- 1-phosphatidyl-1D-myo-inositol 4-phosphate (1-16:0, 2-16:1) + H2O => 2 H+ + 1-phosphatidyl-1D-myo-inositol (1-16:0, 2-16:1) + phosphate in the cell envelope. PI 4-P phosphatase (1-16:0, 2-16:1), cell envelope (EC 3.1.3.-, 3.1.3.36), encoded by INP52 [YNL106C] or INP53 [YOR109W]. PMID 22345606. model.S(600,1818) curated (PR #222)
- 1-phosphatidyl-1D-myo-inositol 4,5-bisphosphate (1-16:1, 2-16:1) + H2O => 2 H+ + 1-phosphatidyl-1D-myo-inositol 4-phosphate (1-16:1, 2-16:1) + phosphate in the cell envelope. PI 4,5-P2 phosphatase (1-16:1, 2-16:1), cell envelope (EC 3.1.3.-, 3.1.3.36), encoded by INP51 [YIL002C] or INP52 [YNL106C] or INP53 [YOR109W]. PMID 22345606. model.S(600,1867) curated (PR #222)
- 1-phosphatidyl-1D-myo-inositol 4-phosphate (1-16:1, 2-16:1) + H2O => 2 H+ + 1-phosphatidyl-1D-myo-inositol (1-16:1, 2-16:1) + phosphate in the cell envelope. PI 4-P phosphatase (1-16:1, 2-16:1), cell envelope (EC 3.1.3.-, 3.1.3.36), encoded by INP52 [YNL106C] or INP53 [YOR109W]. PMID 22345606. model.S(600,1819) curated (PR #222)
- 1-phosphatidyl-1D-myo-inositol 4,5-bisphosphate (1-18:0, 2-16:1) + H2O => 2 H+ + 1-phosphatidyl-1D-myo-inositol 4-phosphate (1-18:0, 2-16:1) + phosphate in the cell envelope. PI 4,5-P2 phosphatase (1-18:0, 2-16:1), cell envelope (EC 3.1.3.-, 3.1.3.36), encoded by INP51 [YIL002C] or INP52 [YNL106C] or INP53 [YOR109W]. PMID 22345606. model.S(600,1868) curated (PR #222)
- 1-phosphatidyl-1D-myo-inositol 4-phosphate (1-18:0, 2-16:1) + H2O => 2 H+ + 1-phosphatidyl-1D-myo-inositol (1-18:0, 2-16:1) + phosphate in the cell envelope. PI 4-P phosphatase (1-18:0, 2-16:1), cell envelope (EC 3.1.3.-, 3.1.3.36), encoded by INP52 [YNL106C] or INP53 [YOR109W]. PMID 22345606. model.S(600,1820) curated (PR #222)
- 1-phosphatidyl-1D-myo-inositol 4,5-bisphosphate (1-18:1, 2-16:1) + H2O => 2 H+ + 1-phosphatidyl-1D-myo-inositol 4-phosphate (1-18:1, 2-16:1) + phosphate in the cell envelope. PI 4,5-P2 phosphatase (1-18:1, 2-16:1), cell envelope (EC 3.1.3.-, 3.1.3.36), encoded by INP51 [YIL002C] or INP52 [YNL106C] or INP53 [YOR109W]. PMID 22345606. model.S(600,1869) curated (PR #222)
- 1-phosphatidyl-1D-myo-inositol 4-phosphate (1-18:1, 2-16:1) + H2O => 2 H+ + 1-phosphatidyl-1D-myo-inositol (1-18:1, 2-16:1) + phosphate in the cell envelope. PI 4-P phosphatase (1-18:1, 2-16:1), cell envelope (EC 3.1.3.-, 3.1.3.36), encoded by INP52 [YNL106C] or INP53 [YOR109W]. PMID 22345606. model.S(600,1821) curated (PR #222)
- 1-phosphatidyl-1D-myo-inositol 4,5-bisphosphate (1-16:0, 2-18:1) + H2O => 2 H+ + 1-phosphatidyl-1D-myo-inositol 4-phosphate (1-16:0, 2-18:1) + phosphate in the cell envelope. PI 4,5-P2 phosphatase (1-16:0, 2-18:1), cell envelope (EC 3.1.3.-, 3.1.3.36), encoded by INP51 [YIL002C] or INP52 [YNL106C] or INP53 [YOR109W]. PMID 22345606. model.S(600,1870) curated (PR #222)
- 1-phosphatidyl-1D-myo-inositol 4-phosphate (1-16:0, 2-18:1) + H2O => 2 H+ + 1-phosphatidyl-1D-myo-inositol (1-16:0, 2-18:1) + phosphate in the cell envelope. PI 4-P phosphatase (1-16:0, 2-18:1), cell envelope (EC 3.1.3.-, 3.1.3.36), encoded by INP52 [YNL106C] or INP53 [YOR109W]. PMID 22345606. model.S(600,1822) curated (PR #222)
- 1-phosphatidyl-1D-myo-inositol 4,5-bisphosphate (1-16:1, 2-18:1) + H2O => 2 H+ + 1-phosphatidyl-1D-myo-inositol 4-phosphate (1-16:1, 2-18:1) + phosphate in the cell envelope. PI 4,5-P2 phosphatase (1-16:1, 2-18:1), cell envelope (EC 3.1.3.-, 3.1.3.36), encoded by INP51 [YIL002C] or INP52 [YNL106C] or INP53 [YOR109W]. PMID 22345606. model.S(600,1871) curated (PR #222)
- 1-phosphatidyl-1D-myo-inositol 4-phosphate (1-16:1, 2-18:1) + H2O => 2 H+ + 1-phosphatidyl-1D-myo-inositol (1-16:1, 2-18:1) + phosphate in the cell envelope. PI 4-P phosphatase (1-16:1, 2-18:1), cell envelope (EC 3.1.3.-, 3.1.3.36), encoded by INP52 [YNL106C] or INP53 [YOR109W]. PMID 22345606. model.S(600,1823) curated (PR #222)
- 1-phosphatidyl-1D-myo-inositol 4,5-bisphosphate (1-18:0, 2-18:1) + H2O => 2 H+ + 1-phosphatidyl-1D-myo-inositol 4-phosphate (1-18:0, 2-18:1) + phosphate in the cell envelope. PI 4,5-P2 phosphatase (1-18:0, 2-18:1), cell envelope (EC 3.1.3.-, 3.1.3.36), encoded by INP51 [YIL002C] or INP52 [YNL106C] or INP53 [YOR109W]. PMID 22345606. model.S(600,1872) curated (PR #222)
- 1-phosphatidyl-1D-myo-inositol 4-phosphate (1-18:0, 2-18:1) + H2O => 2 H+ + 1-phosphatidyl-1D-myo-inositol (1-18:0, 2-18:1) + phosphate in the cell envelope. PI 4-P phosphatase (1-18:0, 2-18:1), cell envelope (EC 3.1.3.-, 3.1.3.36), encoded by INP52 [YNL106C] or INP53 [YOR109W]. PMID 22345606. model.S(600,1824) curated (PR #222)
- 1-phosphatidyl-1D-myo-inositol 4,5-bisphosphate (1-18:1, 2-18:1) + H2O => 2 H+ + 1-phosphatidyl-1D-myo-inositol 4-phosphate (1-18:1, 2-18:1) + phosphate in the cell envelope. PI 4,5-P2 phosphatase (1-18:1, 2-18:1), cell envelope (EC 3.1.3.-, 3.1.3.36), encoded by INP51 [YIL002C] or INP52 [YNL106C] or INP53 [YOR109W]. PMID 22345606. model.S(600,1873) curated (PR #222)
- 1-phosphatidyl-1D-myo-inositol 4-phosphate (1-18:1, 2-18:1) + H2O => 2 H+ + 1-phosphatidyl-1D-myo-inositol (1-18:1, 2-18:1) + phosphate in the cell envelope. PI 4-P phosphatase (1-18:1, 2-18:1), cell envelope (EC 3.1.3.-, 3.1.3.36), encoded by INP52 [YNL106C] or INP53 [YOR109W]. PMID 22345606. model.S(600,1825) curated (PR #222)
- H2O + 1-phosphatidyl-1D-myo-inositol 4,5-bisphosphate (1-16:0, 2-16:1) => 2 H+ + phosphate + 1-phosphatidyl-1D-myo-inositol 4-phosphate (1-16:0, 2-16:1) in the cytoplasm. PI 4,5-P2 phosphatase (1-16:0, 2-16:1), cytoplasm (EC 3.1.3.-, 3.1.3.36), encoded by INP51 [YIL002C] or INP52 [YNL106C] or INP53 [YOR109W]. PMID 22345606. model.S(601,1874) curated (PR #222)
- H2O + 1-phosphatidyl-1D-myo-inositol 4-phosphate (1-16:0, 2-16:1) => 2 H+ + phosphate + 1-phosphatidyl-1D-myo-inositol (1-16:0, 2-16:1) in the cytoplasm. PI 4-P phosphatase (1-16:0, 2-16:1), cytoplasm (EC 3.1.3.-, 3.1.3.36), encoded by INP52 [YNL106C] or INP53 [YOR109W]. PMID 22345606. model.S(601,1826) curated (PR #222)
- H2O + 1-phosphatidyl-1D-myo-inositol 4,5-bisphosphate (1-16:1, 2-16:1) => 2 H+ + phosphate + 1-phosphatidyl-1D-myo-inositol 4-phosphate (1-16:1, 2-16:1) in the cytoplasm. PI 4,5-P2 phosphatase (1-16:1, 2-16:1), cytoplasm (EC 3.1.3.-, 3.1.3.36), encoded by INP51 [YIL002C] or INP52 [YNL106C] or INP53 [YOR109W]. PMID 22345606. model.S(601,1875) curated (PR #222)
- H2O + 1-phosphatidyl-1D-myo-inositol 4-phosphate (1-16:1, 2-16:1) => 2 H+ + phosphate + 1-phosphatidyl-1D-myo-inositol (1-16:1, 2-16:1) in the cytoplasm. PI 4-P phosphatase (1-16:1, 2-16:1), cytoplasm (EC 3.1.3.-, 3.1.3.36), encoded by INP52 [YNL106C] or INP53 [YOR109W]. PMID 22345606. model.S(601,1827) curated (PR #222)
- H2O + 1-phosphatidyl-1D-myo-inositol 4,5-bisphosphate (1-18:0, 2-16:1) => 2 H+ + phosphate + 1-phosphatidyl-1D-myo-inositol 4-phosphate (1-18:0, 2-16:1) in the cytoplasm. PI 4,5-P2 phosphatase (1-18:0, 2-16:1), cytoplasm (EC 3.1.3.-, 3.1.3.36), encoded by INP51 [YIL002C] or INP52 [YNL106C] or INP53 [YOR109W]. PMID 22345606. model.S(601,1876) curated (PR #222)
- H2O + 1-phosphatidyl-1D-myo-inositol 4-phosphate (1-18:0, 2-16:1) => 2 H+ + phosphate + 1-phosphatidyl-1D-myo-inositol (1-18:0, 2-16:1) in the cytoplasm. PI 4-P phosphatase (1-18:0, 2-16:1), cytoplasm (EC 3.1.3.-, 3.1.3.36), encoded by INP52 [YNL106C] or INP53 [YOR109W]. PMID 22345606. model.S(601,1828) curated (PR #222)
- H2O + 1-phosphatidyl-1D-myo-inositol 4,5-bisphosphate (1-18:1, 2-16:1) => 2 H+ + phosphate + 1-phosphatidyl-1D-myo-inositol 4-phosphate (1-18:1, 2-16:1) in the cytoplasm. PI 4,5-P2 phosphatase (1-18:1, 2-16:1), cytoplasm (EC 3.1.3.-, 3.1.3.36), encoded by INP51 [YIL002C] or INP52 [YNL106C] or INP53 [YOR109W]. PMID 22345606. model.S(601,1877) curated (PR #222)
- H2O + 1-phosphatidyl-1D-myo-inositol 4-phosphate (1-18:1, 2-16:1) => 2 H+ + phosphate + 1-phosphatidyl-1D-myo-inositol (1-18:1, 2-16:1) in the cytoplasm. PI 4-P phosphatase (1-18:1, 2-16:1), cytoplasm (EC 3.1.3.-, 3.1.3.36), encoded by INP52 [YNL106C] or INP53 [YOR109W]. PMID 22345606. model.S(601,1829) curated (PR #222)
- H2O + 1-phosphatidyl-1D-myo-inositol 4,5-bisphosphate (1-16:0, 2-18:1) => 2 H+ + phosphate + 1-phosphatidyl-1D-myo-inositol 4-phosphate (1-16:0, 2-18:1) in the cytoplasm. PI 4,5-P2 phosphatase (1-16:0, 2-18:1), cytoplasm (EC 3.1.3.-, 3.1.3.36), encoded by INP51 [YIL002C] or INP52 [YNL106C] or INP53 [YOR109W]. PMID 22345606. model.S(601,1878) curated (PR #222)
- H2O + 1-phosphatidyl-1D-myo-inositol 4-phosphate (1-16:0, 2-18:1) => 2 H+ + phosphate + 1-phosphatidyl-1D-myo-inositol (1-16:0, 2-18:1) in the cytoplasm. PI 4-P phosphatase (1-16:0, 2-18:1), cytoplasm (EC 3.1.3.-, 3.1.3.36), encoded by INP52 [YNL106C] or INP53 [YOR109W]. PMID 22345606. model.S(601,1830) curated (PR #222)
- H2O + 1-phosphatidyl-1D-myo-inositol 4,5-bisphosphate (1-16:1, 2-18:1) => 2 H+ + phosphate + 1-phosphatidyl-1D-myo-inositol 4-phosphate (1-16:1, 2-18:1) in the cytoplasm. PI 4,5-P2 phosphatase (1-16:1, 2-18:1), cytoplasm (EC 3.1.3.-, 3.1.3.36), encoded by INP51 [YIL002C] or INP52 [YNL106C] or INP53 [YOR109W]. PMID 22345606. model.S(601,1879) curated (PR #222)
- H2O + 1-phosphatidyl-1D-myo-inositol 4-phosphate (1-16:1, 2-18:1) => 2 H+ + phosphate + 1-phosphatidyl-1D-myo-inositol (1-16:1, 2-18:1) in the cytoplasm. PI 4-P phosphatase (1-16:1, 2-18:1), cytoplasm (EC 3.1.3.-, 3.1.3.36), encoded by INP52 [YNL106C] or INP53 [YOR109W]. PMID 22345606. model.S(601,1831) curated (PR #222)
- H2O + 1-phosphatidyl-1D-myo-inositol 4,5-bisphosphate (1-18:0, 2-18:1) => 2 H+ + phosphate + 1-phosphatidyl-1D-myo-inositol 4-phosphate (1-18:0, 2-18:1) in the cytoplasm. PI 4,5-P2 phosphatase (1-18:0, 2-18:1), cytoplasm (EC 3.1.3.-, 3.1.3.36), encoded by INP51 [YIL002C] or INP52 [YNL106C] or INP53 [YOR109W]. PMID 22345606. model.S(601,1880) curated (PR #222)
- H2O + 1-phosphatidyl-1D-myo-inositol 4-phosphate (1-18:0, 2-18:1) => 2 H+ + phosphate + 1-phosphatidyl-1D-myo-inositol (1-18:0, 2-18:1) in the cytoplasm. PI 4-P phosphatase (1-18:0, 2-18:1), cytoplasm (EC 3.1.3.-, 3.1.3.36), encoded by INP52 [YNL106C] or INP53 [YOR109W]. PMID 22345606. model.S(601,1832) curated (PR #222)
- H2O + 1-phosphatidyl-1D-myo-inositol 4,5-bisphosphate (1-18:1, 2-18:1) => 2 H+ + phosphate + 1-phosphatidyl-1D-myo-inositol 4-phosphate (1-18:1, 2-18:1) in the cytoplasm. PI 4,5-P2 phosphatase (1-18:1, 2-18:1), cytoplasm (EC 3.1.3.-, 3.1.3.36), encoded by INP51 [YIL002C] or INP52 [YNL106C] or INP53 [YOR109W]. PMID 22345606. model.S(601,1881) curated (PR #222)
- H2O + 1-phosphatidyl-1D-myo-inositol 4-phosphate (1-18:1, 2-18:1) => 2 H+ + phosphate + 1-phosphatidyl-1D-myo-inositol (1-18:1, 2-18:1) in the cytoplasm. PI 4-P phosphatase (1-18:1, 2-18:1), cytoplasm (EC 3.1.3.-, 3.1.3.36), encoded by INP52 [YNL106C] or INP53 [YOR109W]. PMID 22345606. model.S(601,1833) curated (PR #222)